One subsystem of AGORA2 Bacillus cereus BAG1O 3, a genome-scale metabolic model of Bacillus cereus BAG1O 3, version 2.01: 5 reactions and 23 genes.

- H2O + selenomethionine ⇌ 2-Oxobutanoate + Methaneselenol + Ammonium in the cytosol. Cystathionine Gamma-Lyase (EC 4.4.1.1), encoded by 1053169.3.515.peg.
- H2O + Se-Adenosylselenohomocysteine → Adenosine + Selenohomocysteine in the cytosol. Se-Adenosylselenohomocysteine Hydrolase (EC 3.3.1.1), encoded by ICA_RS09435 or WP_000709530.1 or WP_000816771.1 or ICA_RS20150 or WP_000844908.1 or WP_000184436.1 or ICA_RS16365 or ICA_RS09440 or WP_016512869.1 or ICA_RS23380 or ICA_RS03130 or WP_001001092.1 or WP_000806316.1.
- Selenohomocysteine + L-serine → H2O + Selenocystathionine in the cytosol. Selanocystathionine Beta-Synthase (EC 4.2.1.22), encoded by ICA_RS02570.
- ATP + H2O + Selenide → AMP + phosphate + Selenophosphate in the cytosol. Selenophosphate Synthase (EC 2.7.9.3), encoded by WP_016513085.1.
- Selenophosphate + L-Seryl-tRNA(Sec) → H+ + phosphate + L-Selenocysteinyl-tRNA(Sec) in the cytosol. selenocysteine synthase (EC 2.9.1.1), encoded by WP_000817351.1_A or WP_000817351.1_B or WP_016512449.1 or ICA_RS20235 or ICA_RS06320 or WP_000976874.1 or WP_016512553.1.

Subsystem: Selenoamino acid metabolism